Cardiolipin Biosynthesis CL(15:1(9Z)/15:1(11Z)/16:0/22:0) (PW012130)

Organism: Saccharomyces cerevisiae S288C
Source: YMDB

Proteins
Probable 1-acyl-sn-glycerol-3-phosphate acyltransferase (SLC1, YDL052C, P33333); Glycerol-3-phosphate O-acyltransferase 1 (GPT1, YBL011W, P32784); Glycerol-3-phosphate O-acyltransferase 2 (GPT2, YKR067W, P36148); Lysophospholipid acyltransferase (ALE1, YOR175C, Q08548); CDP-diacylglycerol--glycerol-3-phosphate 3-phosphatidyltransferase (PGS1, YCL004W, P25578); Phosphatidate cytidylyltransferase (CDS1, YBR029C, P38221); Cardiolipin synthase (CRD1, YDL142C, Q07560); Lipase 5 (TGL5, YOR081C, Q12043); Lipase 4 (TGL4, YKR089C, P36165); Phosphatidylglycerophosphatase GEP4, mitochondrial (GEP4, YHR100C, P38812); Taz1p (N1NWI7); Cld1p (N1P9W4); Mitochondrial distribution and morphology protein 35 (MDM35, YKL053C-A, O60200); Mitochondrial distribution and morphology protein 10 (MDM10, YAL010C, P18409); Maintenance of mitochondrial morphology protein 1 (MMM1, YLL006W, P41800); Mitochondrial distribution and morphology protein 34 (MDM34, YGL219C, P53083); Phosphatidate cytidylyltransferase, mitochondrial (TAM41, YGR046W, P53230); Protein UPS1, mitochondrial (UPS1, YLR193C, Q05776); Lysophosphatidic acid:oleoyl-CoA acyltransferase 1 (LOA1, YPR139C, Q06508); Mitochondrial distribution and morphology protein 12 (MDM12, YOL009C, Q92328)

Metabolites
Coenzyme A; Glycerol 3-phosphate; Pyrophosphate; LPA(16:0/0:0); Cytidine triphosphate; Palmityl-CoA; Dihydroxyacetone phosphate; Cytidine monophosphate; NADPH; NADP; hexadec-2-enoyl-CoA; palmitoyl-CoA; hydron; water; phosphate; PA(16:0/16:1(9Z)); CL(15:1(9Z)/15:1(11Z)/16:0/22:0); 1-MLCL(0:0/16:0/16:0/16:0); 2-MLCL(16:0/16:0/16:0/0:0); CDP-DG(15:1(9Z)/15:1(11Z)); CDP-DG(16:0/22:0); PA(15:1(9Z)/15:1(11Z)); PGP(15:1(9Z)/15:1(11Z)); PG(15:1(9Z)/15:1(11Z)); Glycerone phosphate

Reactions of these enzymes among the pathway's metabolites
1. PA(15:1(9Z)/15:1(11Z)) + Hydrogen Ion + Cytidine triphosphate => Pyrophosphate + CDP-DG(15:1(9Z)/15:1(11Z)); enzyme: Phosphatidate cytidylyltransferase (CDS1), Phosphatidate cytidylyltransferase, mitochondrial (TAM41)
2. CDP-DG(15:1(9Z)/15:1(11Z)) + Glycerol 3-phosphate => PGP(15:1(9Z)/15:1(11Z)) + Hydrogen Ion + Cytidine monophosphate; enzyme: CDP-diacylglycerol--glycerol-3-phosphate 3-phosphatidyltransferase (PGS1)
3. PGP(15:1(9Z)/15:1(11Z)) + Water => Phosphate + PG(15:1(9Z)/15:1(11Z)); enzyme: Phosphatidylglycerophosphatase GEP4, mitochondrial (GEP4)
4. PG(15:1(9Z)/15:1(11Z)) + CDP-DG(16:0/22:0) => Cytidine monophosphate + Hydrogen Ion + CL(15:1(9Z)/15:1(11Z)/16:0/22:0); enzyme: Cardiolipin synthase (CRD1)
5. CL(15:1(9Z)/15:1(11Z)/16:0/22:0) => 1-MLCL(0:0/16:0/16:0/16:0); enzyme: Cld1p (N1P9W4)
6. 2-MLCL(16:0/16:0/16:0/0:0) => CL(15:1(9Z)/15:1(11Z)/16:0/22:0); enzyme: Taz1p (N1NWI7)